Path2Models BMID000000140362: Styrene degradation
Organism: Rhodococcus sp. (strain RHA1)
12 reactions and 46 genes.
The model assigns no subsystems; reactions are grouped by the KEGG pathway of their KEGG reaction, so a group may be only a fragment of its pathway. Arrows are two-way because the pipeline did not curate directions.

1. Homogentisate:oxygen 1,2-oxidoreductase (decyclizing), EC 1.13.11.5
   H(+) + 4-maleylacetoacetate <=> homogentisate + dioxygen  (intracellular)
   Genes: RHA1_ro02311 or MetaCyc_GJJ1_2309_MONOMER

2. R05404, EC 1.13.11.2
   H(+) + 2-Hydroxy-6-oxoocta-2,4,7-trienoate <=> dioxygen + 3-Vinylcatechol  (intracellular)
   Genes: RHA1_ro03865 or RHA1_ro08079

3. 4-fumarylacetoacetate fumarylhydrolase, EC 3.7.1.2
   H2O + 4-fumarylacetoacetate(2-) <=> H(+) + acetoacetate + fumarate(2-)  (intracellular)
   Genes: RHA1_ro02309 or MetaCyc_GJJ1_537_MONOMER or MetaCyc_GJJ1_2307_MONOMER or MetaCyc_GJJ1_2902_MONOMER or MetaCyc_GJJ1_3383_MONOMER or MetaCyc_GJJ1_3906_MONOMER

4. Phenylacetaldehyde:NAD+ oxidoreductase, EC 1.2.1.39, 1.2.1.5
   H2O + phenylacetaldehyde + NAD(+) <=> 2 H(+) + NADH(2-) + phenylacetate  (intracellular)
   Genes: RHA1_ro01724

5. 2-phenylacetamide amidohydrolase, EC 3.5.1.4
   H(+) + H2O + 2-phenylacetamide <=> H(+) + NH4(+) + phenylacetate  (intracellular)
   Genes: RHA1_ro00359 or RHA1_ro01236 or RHA1_ro02852 or RHA1_ro03211 or RHA1_ro03496 or RHA1_ro04008 or RHA1_ro04406 or RHA1_ro04575 or RHA1_ro04799 or RHA1_ro05297 or RHA1_ro10169

6. phenylacetonitrile aminohydrolase, EC 3.5.5.1
   2 H2O + phenylacetonitrile <=> NH4(+) + phenylacetate  (intracellular)
   Genes: RHA1_ro03332 or RHA1_ro03335 or RHA1_ro03530

7. R05551, EC 3.5.1.4, 3.5.1.49
   H2O + acrylamide <=> acrylate + NH4(+)  (intracellular)
   Genes: RHA1_ro00359 or RHA1_ro01236 or RHA1_ro02852 or RHA1_ro03211 or RHA1_ro03496 or RHA1_ro04008 or RHA1_ro04406 or RHA1_ro04575 or RHA1_ro04799 or RHA1_ro05297 or RHA1_ro10169 or MetaCyc_GJJ1_2849_MONOMER or MetaCyc_GJJ1_6025_MONOMER or MetaCyc_GJJ1_8598_MONOMER or MetaCyc_GJJ1_359_MONOMER or MetaCyc_GJJ1_1235_MONOMER or MetaCyc_GJJ1_2134_MONOMER or MetaCyc_GJJ1_2850_MONOMER or MetaCyc_GJJ1_3208_MONOMER or MetaCyc_GJJ1_3493_MONOMER or MetaCyc_GJJ1_4005_MONOMER or MetaCyc_GJJ1_4403_MONOMER or MetaCyc_GJJ1_4572_MONOMER or MetaCyc_GJJ1_4796_MONOMER or MetaCyc_GJJ1_5294_MONOMER

8. R05509, EC 2.8.3.12
   acetate + acryloyl-CoA(4-) <=> acrylate + acetyl-CoA(4-)  (intracellular)
   Genes: RHA1_ro04348 or RHA1_ro04349

9. Acrylonitrile aminohydrolase, EC 3.5.5.1, 3.5.5.5, 3.5.5.7
   H(+) + 2 H2O + acrylonitrile <=> H(+) + acrylate + NH4(+)  (intracellular)

10. 2-phenylacetamide hydro-lyase (nitrile-forming), EC 4.2.1.84
   H2O + phenylacetonitrile <=> 2-phenylacetamide  (intracellular)
   Genes: RHA1_ro00360 or RHA1_ro00361

11. acrylamide hydro-lyase, EC 4.2.1.66, 4.2.1.84
   H2O + acrylonitrile <=> acrylamide  (intracellular)
   Genes: RHA1_ro00360 or RHA1_ro00361 or MetaCyc_GJJ1_360_MONOMER or MetaCyc_GJJ1_361_MONOMER

12. (Z)-phenylacetaldehyde-oxime hydro-lyase, EC 4.99.1.7
   H2O + phenylacetonitrile <=> (Z)-phenylacetaldoxime  (intracellular)
   Genes: MetaCyc_GJJ1_358_MONOMER

Genes: RHA1_ro02311, MetaCyc_GJJ1_2309_MONOMER, RHA1_ro02309, MetaCyc_GJJ1_537_MONOMER, MetaCyc_GJJ1_2307_MONOMER, MetaCyc_GJJ1_2902_MONOMER, MetaCyc_GJJ1_3383_MONOMER, MetaCyc_GJJ1_3906_MONOMER, RHA1_ro01724, RHA1_ro00359, RHA1_ro01236, RHA1_ro02852, RHA1_ro03211, RHA1_ro03496, RHA1_ro04008, RHA1_ro04406, RHA1_ro04575, RHA1_ro04799, RHA1_ro05297, RHA1_ro10169, RHA1_ro03332, RHA1_ro03335, RHA1_ro03530, RHA1_ro00360, RHA1_ro00361, RHA1_ro04348, RHA1_ro04349, MetaCyc_GJJ1_2849_MONOMER, MetaCyc_GJJ1_6025_MONOMER, MetaCyc_GJJ1_8598_MONOMER, MetaCyc_GJJ1_359_MONOMER, MetaCyc_GJJ1_1235_MONOMER, MetaCyc_GJJ1_2134_MONOMER, MetaCyc_GJJ1_2850_MONOMER, MetaCyc_GJJ1_3208_MONOMER, MetaCyc_GJJ1_3493_MONOMER, MetaCyc_GJJ1_4005_MONOMER, MetaCyc_GJJ1_4403_MONOMER, MetaCyc_GJJ1_4572_MONOMER, MetaCyc_GJJ1_4796_MONOMER, MetaCyc_GJJ1_5294_MONOMER, MetaCyc_GJJ1_360_MONOMER, MetaCyc_GJJ1_361_MONOMER, RHA1_ro03865, RHA1_ro08079, MetaCyc_GJJ1_358_MONOMER